Vitamin B6 metabolism in Parabacteroides merdae (metagenomic species pangenome msp_0027)
Subsystem of Gut microbiome atlas model msp_0027, a genome-scale metabolic model of Parabacteroides merdae (metagenomic species pangenome msp_0027). It holds 10 reactions.
The model file names no subsystems; reactions are grouped by the subsystem or pathway that their identifiers have in BiGG, VMH, KEGG or MetaCyc, so a group may be only a fragment of its pathway.

1. ATP:pyridoxal 5'-phosphotransferase, EC 2.7.1.35
   ATP + Pyridoxal → ADP + Pyridoxal phosphate  (cytosol)

2. Pyridoxine:NADP+ 4-oxidoreductase, EC 1.1.1.65
   NADPH + H+ + Pyridoxal → NADP + Pyridoxol  (cytosol)

3. ATP:pyridoxal 5'-phosphotransferase, EC 2.7.1.35
   ATP + Pyridoxol → ADP + Pyridoxine phosphate  (cytosol)

4. ATP:pyridoxal 5'-phosphotransferase, EC 2.7.1.35
   ATP + PM → ADP + Pyridoxamine phosphate  (cytosol)

5. 4-phospho-D-erythronate:NAD+ 2-oxidoreductase, EC 1.1.1.290
   NAD + 4-Phosphoerythronate ⇌ NADH + H+ + 2-Oxo-3-hydroxy-4-phosphobutanoate  (cytosol)

6. O-Phospho-4-hydroxy-L-threonine:2-oxoglutarate aminotransferase, EC 2.6.1.52
   2-Oxoglutarate + 4-(Phosphonooxy)-threonine ⇌ L-Glutamate + 2-Oxo-3-hydroxy-4-phosphobutanoate  (cytosol)

7. O-Phospho-4-hydroxy-L-threonine phospho-lyase (adding water), EC 4.2.3.1
   H2O + 4-(Phosphonooxy)-threonine → Phosphate + H+ + 4-Hydroxy-L-threonine  (cytosol)

8. NAD-dependent threonine 4-phosphate dehydrogenase, EC 1.1.1.262
   NAD + 4-(Phosphonooxy)-threonine ⇌ NADH + H+ + 2-Amino-3-oxo-4-phosphonooxybutyrate  (cytosol)

9. rxn05116
   H+ + 2-Amino-3-oxo-4-phosphonooxybutyrate → CO2 + 3-Amino-2-oxopropyl phosphate  (cytosol)

10. pyridoxine 5'-phosphate synthase, EC 2.6.99.2
   1-deoxy-D-xylulose5-phosphate + 3-Amino-2-oxopropyl phosphate → 2 H2O + Phosphate + 2 H+ + Pyridoxine phosphate  (cytosol)